blankName (saracardoso/Metabolic_Models): Vitamin E metabolism
Organism: Homo sapiens
45 reactions and 55 genes.

reaction | equation | compartment | EC | gene rule | PMID
MAR06426 | alpha-tocotrienol + H+ + NADPH + O2 → 13-hydroxy-alpha-tocotrienol + H2O + NADP+ | cytosol | 1.14.13.30 | CYP4F11 or CYP4F22 or CYP4F2 or CYP4F8 or CYP4F3 | 11997390, 10191290, 12368403, 11997390, 10191290, 12368403
MAR06428 | 13-hydroxy-alpha-tocotrienol + H+ + 2 NADPH + 2 O2 → 13-carboxy-alpha-tocotrienol + 3 H2O + 2 NADP+ | cytosol | 1.14.13.30 | CYP4F11 or CYP4F22 or CYP4F2 or CYP4F8 or CYP4F3 | 10191290, 11997390, 12368403, 11997390, 12368403, 10191290
MAR06427 | alpha-tocotrienol + H+ + NADPH + O2 → 13-hydroxy-alpha-tocotrienol + H2O + NADP+ | endoplasmic reticulum | 1.14.13.30 | CYP4F11 or CYP4F22 or CYP4F2 or CYP4F8 or CYP4F3 | 11997390, 10191290, 12368403, 11997390, 10191290, 12368403 Closed in the default model.
MAR06429 | 13-hydroxy-alpha-tocotrienol + H+ + 2 NADPH + 2 O2 → 13-carboxy-alpha-tocotrienol + 3 H2O + 2 NADP+ | endoplasmic reticulum | 1.14.13.30 | CYP4F11 or CYP4F22 or CYP4F2 or CYP4F8 or CYP4F3 | 10191290, 11997390, 12368403, 11997390, 12368403, 10191290 Closed in the default model.
MAR06432 | 13-carboxy-alpha-tocotrienol + ATP + CoA + 2 H2O + NAD+ → 11-carboxy-alpha-tocotrienol + AMP + 2 H+ + NADH + PPi + propanoyl-CoA | mitochondria | 1.1.1.35, 1.3.3.6, 2.3.1.154, 2.3.1.16, 3.1.2.2, 4.2.1.17, 5.1.99.4, 6.2.1.- | ACAA1 or HSD17B10 or HADHA or ACOX3 or ACOT7 or ACOT8 or ACOT2 or ECHS1 or SLC27A1 or HSD17B4 or BAAT or HADHB or HADH or SLC27A2 or SLC27A3 or AASDH or ACOX1 or ACSF2 or SLC27A4 or ACAA2 or ACSF3 or ACOT4 or ACOT1 or AMACR | -
MAR06433 | 11-carboxy-alpha-tocotrienol + ATP + CoA + 2 H2O + NAD+ + O2 → 9-carboxy-alpha-tocotrienol + acetyl-CoA + AMP + 2 H+ + H2O2 + NADH + PPi | mitochondria | 1.1.1.35, 1.3.1.34, 1.3.3.6, 2.3.1.16, 3.1.2.2, 3.1.2.27, 4.2.1.17, 5.1.99.4, 5.3.3.8, 6.2.1.- | ACAA1 or HSD17B10 or HADHA or ACOX3 or ACOT7 or ACOT8 or DECR1 or ACOT2 or ECHS1 or SLC27A1 or HSD17B4 or BAAT or HADHB or HADH or SLC27A2 or SLC27A3 or AASDH or ACOX1 or ACSF2 or SLC27A4 or ACAA2 or ECI1 or ACSF3 or ACOT4 or ACOT1 or ECI2 or AMACR or DECR2 | -
MAR06434 | 9-carboxy-alpha-tocotrienol + ATP + CoA + 2 H2O + NAD+ → 7-carboxy-alpha-tocotrienol + AMP + 2 H+ + NADH + PPi + propanoyl-CoA | mitochondria | - | - | -
MAR06435 | 7-carboxy-alpha-tocotrienol + ATP + CoA + 2 H2O + O2 → 5-carboxy-alpha-chromanol + acetyl-CoA + AMP + H+ + H2O2 + PPi | mitochondria | 1.1.1.35, 1.3.1.34, 1.3.3.6, 2.3.1.16, 3.1.2.2, 3.1.2.27, 4.2.1.17, 5.1.99.4, 5.3.3.8, 6.2.1.- | ACAA1 or HSD17B10 or HADHA or ACOX3 or ACOT7 or ACOT8 or DECR1 or ACOT2 or ECHS1 or SLC27A1 or HSD17B4 or BAAT or HADHB or HADH or SLC27A2 or SLC27A3 or AASDH or ACOX1 or ACSF2 or SLC27A4 or ACAA2 or ECI1 or ACSF3 or ACOT4 or ACOT1 or ECI2 or AMACR or DECR2 | -
MAR06436 | 5-carboxy-alpha-chromanol + ATP + CoA + 2 H2O + NAD+ + O2 → 3-carboxy-alpha-chromanol + AMP + 2 H+ + H2O2 + NADH + PPi + propanoyl-CoA | mitochondria | 1.1.1.35, 1.3.3.6, 2.3.1.154, 2.3.1.16, 3.1.2.2, 4.2.1.17, 5.1.99.4, 6.2.1.- | ACAA1 or HSD17B10 or HADHA or ACOX3 or ACOT7 or ACOT8 or ACOT2 or ECHS1 or SLC27A1 or HSD17B4 or BAAT or HADHB or HADH or SLC27A2 or SLC27A3 or AASDH or ACOX1 or ACSF2 or SLC27A4 or ACAA2 or ACSF3 or ACOT4 or ACOT1 or AMACR | -
MAR06441 | gamma-tocotrienol + H+ + NADPH + O2 → 13-hydroxy-gamma-tocotrienol + H2O + NADP+ | cytosol | 1.14.13.30 | CYP4F11 or CYP4F22 or CYP4F2 or CYP4F8 or CYP4F3 | 11997390, 10191290, 12368403, 11997390, 10191290, 12368403
MAR06443 | 13-hydroxy-gamma-tocotrienol + H+ + 2 NADPH + 2 O2 → 13-carboxy-gamma-tocotrienol + 3 H2O + 2 NADP+ | cytosol | 1.14.13.30 | CYP4F11 or CYP4F22 or CYP4F2 or CYP4F8 or CYP4F3 | 11997390, 10191290, 12368403, 11997390, 10191290, 12368403
MAR06442 | gamma-tocotrienol + H+ + NADPH + O2 → 13-hydroxy-gamma-tocotrienol + H2O + NADP+ | endoplasmic reticulum | 1.14.13.30 | CYP4F11 or CYP4F22 or CYP4F2 or CYP4F8 or CYP4F3 | 11997390, 10191290, 12368403, 11997390, 10191290, 12368403 Closed in the default model.
MAR06444 | 13-hydroxy-gamma-tocotrienol + H+ + 2 NADPH + 2 O2 → 13-carboxy-gamma-tocotrienol + 3 H2O + 2 NADP+ | endoplasmic reticulum | 1.14.13.30 | CYP4F11 or CYP4F22 or CYP4F2 or CYP4F8 or CYP4F3 | 11997390, 10191290, 12368403, 11997390, 10191290, 12368403 Closed in the default model.
MAR06447 | 13-carboxy-gamma-tocotrienol + ATP + CoA + 2 H2O + NAD+ → 11-carboxy-gamma-tocotrienol + AMP + 2 H+ + NADH + PPi + propanoyl-CoA | mitochondria | - | - | -
MAR06448 | 11-carboxy-gamma-tocotrienol + ATP + CoA + 2 H2O + NAD+ + O2 → 9-carboxy-gamma-tocotrienol + acetyl-CoA + AMP + 2 H+ + H2O2 + NADH + PPi | mitochondria | 1.1.1.35, 1.3.1.34, 1.3.3.6, 2.3.1.16, 3.1.2.2, 3.1.2.27, 4.2.1.17, 5.1.99.4, 5.3.3.8, 6.2.1.- | ACAA1 or HSD17B10 or HADHA or ACOX3 or ACOT7 or ACOT8 or DECR1 or ACOT2 or ECHS1 or SLC27A1 or HSD17B4 or BAAT or HADHB or HADH or SLC27A2 or SLC27A3 or AASDH or ACOX1 or ACSF2 or SLC27A4 or ACAA2 or ECI1 or ACSF3 or ACOT4 or ACOT1 or ECI2 or AMACR or DECR2 | -
MAR06450 | 9-carboxy-gamma-tocotrienol + ATP + CoA + 2 H2O + NAD+ → 7-carboxy-gamma-tocotrienol + AMP + 2 H+ + NADH + PPi + propanoyl-CoA | mitochondria | 1.1.1.35, 1.3.3.6, 2.3.1.154, 2.3.1.16, 3.1.2.2, 4.2.1.17, 5.1.99.4, 6.2.1.- | ACAA1 or HSD17B10 or HADHA or ACOX3 or ACOT7 or ACOT8 or ACOT2 or ECHS1 or SLC27A1 or HSD17B4 or BAAT or HADHB or HADH or SLC27A2 or SLC27A3 or AASDH or ACOX1 or ACSF2 or SLC27A4 or ACAA2 or ACSF3 or ACOT4 or ACOT1 or AMACR | -
MAR06451 | 7-carboxy-gamma-tocotrienol + ATP + CoA + 2 H2O + O2 → 5-carboxy-gamma-chromanol + acetyl-CoA + AMP + H+ + H2O2 + PPi | mitochondria | 1.1.1.35, 1.3.1.34, 1.3.3.6, 2.3.1.16, 3.1.2.2, 3.1.2.27, 4.2.1.17, 5.1.99.4, 5.3.3.8, 6.2.1.- | ACAA1 or HSD17B10 or HADHA or ACOX3 or ACOT7 or ACOT8 or DECR1 or ACOT2 or ECHS1 or SLC27A1 or HSD17B4 or BAAT or HADHB or HADH or SLC27A2 or SLC27A3 or AASDH or ACOX1 or ACSF2 or SLC27A4 or ACAA2 or ECI1 or ACSF3 or ACOT4 or ACOT1 or ECI2 or AMACR or DECR2 | -
MAR06453 | 5-carboxy-gamma-chromanol + ATP + CoA + 2 H2O + NAD+ + O2 → AMP + gamma-carboxyethyl-hydroxychroman + 2 H+ + H2O2 + NADH + PPi + propanoyl-CoA | mitochondria | 1.1.1.35, 1.3.3.6, 2.3.1.154, 2.3.1.16, 3.1.2.2, 4.2.1.17, 5.1.99.4, 6.2.1.- | ACAA1 or HSD17B10 or HADHA or ACOX3 or ACOT7 or ACOT8 or ACOT2 or ECHS1 or SLC27A1 or HSD17B4 or BAAT or HADHB or HADH or SLC27A2 or SLC27A3 or AASDH or ACOX1 or ACSF2 or SLC27A4 or ACAA2 or ACSF3 or ACOT4 or ACOT1 or AMACR | -
MAR06459 | 5-nitro-gamma-tocopherol ⇌ gamma-tocopheroxyl-radical + nitrite | cytosol | - | - | 11890747, 9789014
MAR06456 | gamma-tocopheroxyl-radical + H+ ⇌ gamma-tocopherol | cytosol | - | - | 9789014
MAR06460 | 5-nitro-gamma-tocopherol + H2O ⇌ gamma-tocopherol + H+ + peroxynitrite | cytosol | - | - | 11890747
MAR06464 | gamma-tocopherol + H+ + NADPH + O2 → 13-hydroxy-gamma-tocopherol + H2O + NADP+ | cytosol | 1.14.13.30 | CYP4F11 or CYP4F22 or CYP4F2 or CYP4F8 or CYP4F3 | 11997390
MAR06466 | 13-hydroxy-gamma-tocopherol + H+ + 2 NADPH + 2 O2 → 13-carboxy-gamma-tocopherol + 3 H2O + 2 NADP+ | cytosol | 1.14.13.30 | CYP4F11 or CYP4F22 or CYP4F2 or CYP4F8 or CYP4F3 | 11997390
MAR04007: RE3636C | gamma-tocopheroxyl-radical + H2O → 8alpha-hydroxy-gamma-tocopherone + H+ | cytosol | 1.3.3.6 | - | 10385606, 11722951, 9789014 Closed in the default model.
MAR06457 | 8alpha-hydroxy-gamma-tocopherone → gamma-tocopheroxyl-radical + hydroxide | cytosol | - | - | 10385606, 9789014, 11722951 Closed in the default model.
MAR06465 | gamma-tocopherol + H+ + NADPH + O2 → 13-hydroxy-gamma-tocopherol + H2O + NADP+ | endoplasmic reticulum | 1.14.13.30 | CYP4F11 or CYP4F22 or CYP4F2 or CYP4F8 or CYP4F3 | 11997390 Closed in the default model.
MAR06467 | 13-hydroxy-gamma-tocopherol + H+ + 2 NADPH + 2 O2 → 13-carboxy-gamma-tocopherol + 3 H2O + 2 NADP+ | endoplasmic reticulum | 1.14.13.30 | CYP4F11 or CYP4F22 or CYP4F2 or CYP4F8 or CYP4F3 | 11997390 Closed in the default model.
MAR06470 | 13-carboxy-gamma-tocopherol + ATP + CoA + 2 H2O + NAD+ + O2 → 11-carboxy-gamma-chromanol + AMP + 2 H+ + H2O2 + NADH + PPi + propanoyl-CoA | mitochondria | - | - | -
MAR06471 | 11-carboxy-gamma-chromanol + ATP + CoA + 2 H2O + NAD+ + O2 → 9-carboxy-gamma-chromanol + acetyl-CoA + AMP + 2 H+ + H2O2 + NADH + PPi | mitochondria | 1.1.1.35, 1.3.3.6, 2.3.1.154, 2.3.1.16, 3.1.2.2, 4.2.1.17, 5.1.99.4, 6.2.1.- | ACAA1 or HSD17B10 or HADHA or ACOX3 or ACOT7 or ACOT8 or ACOT2 or ECHS1 or SLC27A1 or HSD17B4 or BAAT or HADHB or HADH or SLC27A2 or SLC27A3 or AASDH or ACOX1 or ACSF2 or SLC27A4 or ACAA2 or ACSF3 or ACOT4 or ACOT1 or AMACR | -
MAR06472 | 9-carboxy-gamma-chromanol + ATP + CoA + 2 H2O + NAD+ + O2 → 7-carboxy-gamma-chromanol + AMP + 2 H+ + H2O2 + NADH + PPi + propanoyl-CoA | mitochondria | 1.1.1.35, 1.3.3.6, 2.3.1.154, 2.3.1.16, 3.1.2.2, 4.2.1.17, 5.1.99.4, 6.2.1.- | ACAA1 or HSD17B10 or HADHA or ACOX3 or ACOT7 or ACOT8 or ACOT2 or ECHS1 or SLC27A1 or HSD17B4 or BAAT or HADHB or HADH or SLC27A2 or SLC27A3 or AASDH or ACOX1 or ACSF2 or SLC27A4 or ACAA2 or ACSF3 or ACOT4 or ACOT1 or AMACR | -
MAR06473 | 7-carboxy-gamma-chromanol + ATP + CoA + 2 H2O + NAD+ + O2 → 5-carboxy-gamma-chromanol + acetyl-CoA + AMP + 2 H+ + H2O2 + NADH + PPi | mitochondria | 1.1.1.35, 1.3.3.6, 2.3.1.154, 2.3.1.16, 3.1.2.2, 4.2.1.17, 5.1.99.4, 6.2.1.- | ACAA1 or HSD17B10 or HADHA or ACOX3 or ACOT7 or ACOT8 or ACOT2 or ECHS1 or SLC27A1 or HSD17B4 or BAAT or HADHB or HADH or SLC27A2 or SLC27A3 or AASDH or ACOX1 or ACSF2 or SLC27A4 or ACAA2 or ACSF3 or ACOT4 or ACOT1 or AMACR | -
MAR06476 | alpha-tocopherol + H+ + NADPH + O2 → 13-hydroxy-alpha-tocopherol + H2O + NADP+ | cytosol | 1.14.13.30 | CYP4F11 or CYP4F22 or CYP4F2 or CYP4F8 or CYP4F3 | 11997390
MAR06478 | 13-hydroxy-alpha-tocopherol + H+ + 2 NADPH + 2 O2 → 13-carboxy-alpha-tocopherol + 3 H2O + 2 NADP+ | cytosol | 1.14.13.30 | CYP4F11 or CYP4F22 or CYP4F2 or CYP4F8 or CYP4F3 | 11997390
MAR06500 | alpha-tocopheryl hydroquinone [cytosol] + ubiquinone [mitochondria] → alpha-tocopheryl quinone [cytosol] + ubiquinol [mitochondria] | several | - | - | 9223282, 9223282 Closed in the default model.
MAR06477 | alpha-tocopherol + H+ + NADPH + O2 → 13-hydroxy-alpha-tocopherol + H2O + NADP+ | endoplasmic reticulum | 1.14.13.30 | CYP4F11 or CYP4F22 or CYP4F2 or CYP4F8 or CYP4F3 | 11997390 Closed in the default model.
MAR06479 | 13-hydroxy-alpha-tocopherol + H+ + 2 NADPH + 2 O2 → 13-carboxy-alpha-tocopherol + 3 H2O + 2 NADP+ | endoplasmic reticulum | 1.14.13.30 | CYP4F11 or CYP4F22 or CYP4F2 or CYP4F8 or CYP4F3 | 11997390 Closed in the default model.
MAR06482 | 13-carboxy-alpha-tocopherol + ATP + CoA + 2 H2O + NAD+ + O2 → 11-carboxy-alpha-chromanol + AMP + 2 H+ + H2O2 + NADH + PPi + propanoyl-CoA | mitochondria | - | - | -
MAR06484 | 11-carboxy-alpha-chromanol + ATP + CoA + 2 H2O + NAD+ + O2 → 9-carboxy-alpha-chromanol + acetyl-CoA + AMP + 2 H+ + H2O2 + NADH + PPi | mitochondria | 1.1.1.35, 1.3.3.6, 2.3.1.154, 2.3.1.16, 3.1.2.2, 4.2.1.17, 5.1.99.4, 6.2.1.- | ACAA1 or HSD17B10 or HADHA or ACOX3 or ACOT7 or ACOT8 or ACOT2 or ECHS1 or SLC27A1 or HSD17B4 or BAAT or HADHB or HADH or SLC27A2 or SLC27A3 or AASDH or ACOX1 or ACSF2 or SLC27A4 or ACAA2 or ACSF3 or ACOT4 or ACOT1 or AMACR | -
MAR06486 | 9-carboxy-alpha-chromanol + ATP + CoA + 2 H2O + NAD+ + O2 → 7-carboxy-alpha-chromanol + AMP + 2 H+ + H2O2 + NADH + PPi + propanoyl-CoA | mitochondria | 1.1.1.35, 1.3.3.6, 2.3.1.154, 2.3.1.16, 3.1.2.2, 4.2.1.17, 5.1.99.4, 6.2.1.- | ACAA1 or HSD17B10 or HADHA or ACOX3 or ACOT7 or ACOT8 or ACOT2 or ECHS1 or SLC27A1 or HSD17B4 or BAAT or HADHB or HADH or SLC27A2 or SLC27A3 or AASDH or ACOX1 or ACSF2 or SLC27A4 or ACAA2 or ACSF3 or ACOT4 or ACOT1 or AMACR | -
MAR06488 | 7-carboxy-alpha-chromanol + ATP + CoA + 2 H2O + NAD+ + O2 → 5-carboxy-alpha-chromanol + acetyl-CoA + AMP + 2 H+ + H2O2 + NADH + PPi | mitochondria | - | - | -
MAR03047: RE2327C | alpha-tocopheryl hydroquinone + ubiquinone → alpha-tocopheryl quinone + ubiquinol | cytosol | 1.14.99.10 | - | 9223282 Closed in the default model.
MAR06490 | gamma-carboxyethyl-hydroxychroman + UDP-glucuronate → gamma-CEHC-glucuronide + UDP | cytosol | 2.4.1.17 | UGT2B10 or UGT2A3 or UGT2B28 or UGT3A1 or UGT2B4 or UGT1A6 or UGT3A2 or UGT2B7 or UGT2A1 or UGT2B15 or UGT2B17 or UGT2B11 or UGT1A5 or UGT1A9 or UGT1A1 or UGT1A8 or UGT1A10 or UGT1A3 or UGT1A7 or UGT1A4 | 10191290 Closed in the default model.
MAR06492 | gamma-CEHC-glucuronide + H2O ⇌ gamma-carboxyethyl-hydroxychroman + glucuronate + H+ | cytosol | 3.2.1.31 | KL or GUSB | 10191290, 10191290
MAR06495 | 3-carboxy-alpha-chromanol + UDP-glucuronate → alpha-CEHC-glucuronide + UDP | cytosol | 2.4.1.17 | UGT2B10 or UGT2A3 or UGT2B28 or UGT3A1 or UGT2B4 or UGT1A6 or UGT3A2 or UGT2B7 or UGT2A1 or UGT2B15 or UGT2B17 or UGT2B11 or UGT1A5 or UGT1A9 or UGT1A1 or UGT1A8 or UGT1A10 or UGT1A3 or UGT1A7 or UGT1A4 | 10191290 Closed in the default model.
MAR06496 | alpha-CEHC-glucuronide + H2O → 3-carboxy-alpha-chromanol + glucuronate + H+ | cytosol | 3.2.1.31 | KL or GUSB | 10191290, 11818531, 11087858, 10690708 Closed in the default model.

Genes: CYP4F11, CYP4F22, CYP4F2, CYP4F8, CYP4F3, ACAA1, HSD17B10, HADHA, ACOX3, ACOT7, ACOT8, ACOT2, ECHS1, SLC27A1, HSD17B4, BAAT, HADHB, HADH, SLC27A2, SLC27A3, AASDH, ACOX1, ACSF2, SLC27A4, ACAA2, ACSF3, ACOT4, ACOT1, AMACR, DECR1, ECI1, ECI2, DECR2, UGT2B10, UGT2A3, UGT2B28, UGT3A1, UGT2B4, UGT1A6, UGT3A2, UGT2B7, UGT2A1, UGT2B15, UGT2B17, UGT2B11, UGT1A5, UGT1A9, UGT1A1, UGT1A8, UGT1A10, UGT1A3, UGT1A7, UGT1A4, KL, GUSB